Fatty acid oxidation in Streptococcus sp GMD5S
Subsystem of AGORA2 Streptococcus sp GMD5S, a genome-scale metabolic model of Streptococcus sp GMD5S, version 2.01. It holds 8 reactions and 6 genes.

reaction | equation | compartment | EC | gene rule | PMID
ACACT2r: acetyl-CoA C-acyltransferase (butanoyl-CoA) (r) | Acetyl-CoA + Butanoyl-CoA ⇌ 3-Oxohexanoyl-CoA + CoA | cytosol | 2.3.1.16 | GMD5S_RS0208760 or GMD5S_RS0208760 | -
ACACT3r: acetyl-CoA C-acyltransferase (hexanoyl-CoA) (r) | Acetyl-CoA + Hexanoyl-CoA (n-C6:0CoA) ⇌ 3-Oxooctanoyl-CoA + CoA | cytosol | 2.3.1.16 | GMD5S_RS0208760 | -
ACACT4r: acetyl-CoA C-acyltransferase (octanoyl-CoA) (r) | Acetyl-CoA + Octanoyl-CoA (n-C8:0CoA) ⇌ 3-Oxodecanoyl-CoA + CoA | cytosol | 2.3.1.16 | GMD5S_RS0208760 | -
ACACT5r: acetyl-CoA C-acyltransferase (decanoyl-CoA) (r) | Acetyl-CoA + Decanoyl-CoA (n-C10:0CoA) ⇌ 3-Oxododecanoyl-CoA + CoA | cytosol | 2.3.1.16 | GMD5S_RS0208760 | -
ACACT6r: acetyl-CoA C-acyltransferase (dodecanoyl-CoA) (r) | Acetyl-CoA + Dodecanoyl-CoA (n-C12:0CoA) ⇌ 3-Oxotetradecanoyl-CoA + CoA | cytosol | 2.3.1.16 | GMD5S_RS0208760 | -
ACACT7r: acetyl-CoA C-acyltransferase (tetradecanoyl-CoA) (r) | Acetyl-CoA + Tetradecanoyl-CoA (n-C14:0CoA) ⇌ 3-oxopalmitoyl-CoA(4-) + CoA | cytosol | 2.3.1.16 | GMD5S_RS0208760 | -
ACOATA: Acetyl Coenzyme A Acp Transacylase | acyl carrier protein + Acetyl-CoA ⇌ Acetyl-ACP + CoA | cytosol | 2.3.1.38 | (GMD5S_RS0207350 or GMD5S_RS0200095 or GMD5S_RS0207355) and GMD5S_RS0200120 | -
MCOATA: Malonyl Coenzyme A-Acp Transacylase | acyl carrier protein + Malonyl-CoA ⇌ CoA + Malonyl-[acyl-carrier protein] | cytosol | 2.3.1.85 | GMD5S_RS0200105 | -